Methionine and cysteine metabolism in Mycobacterium tuberculosis H37Rv
Subsystem of M_tuberculosis_iNJ661m (ankueken/network_reduction_by_balanced_complexes), a genome-scale metabolic model of Mycobacterium tuberculosis H37Rv. It holds 4 reactions and 3 genes.
The model file names no subsystems; reactions are grouped by the subsystem or pathway that their identifiers have in BiGG, VMH, KEGG or MetaCyc, so a group may be only a fragment of its pathway.

reaction | equation | compartment | EC | gene rule | PMID
AHC_f: adenosylhomocysteinase | S-Adenosyl-L-homocysteine + H2O → Adenosine + L-Homocysteine | cytoplasm | - | sahH | -
AHC_b: adenosylhomocysteinase | Adenosine + L-Homocysteine → S-Adenosyl-L-homocysteine + H2O | cytoplasm | - | sahH | -
SHSL1r_f: O succinylhomoserine lyase reversible | L-Cysteine + O-Succinyl-L-homoserine → L-Cystathionine + H + Succinate | cytoplasm | - | metZ and metB | -
SHSL1r_b: O succinylhomoserine lyase reversible | L-Cystathionine + H + Succinate → L-Cysteine + O-Succinyl-L-homoserine | cytoplasm | - | metZ and metB | -